Flavonoid, isoflavonoid, and polyphenol metabolism in Streptococcus mutans M21
Subsystem of AGORA2 Streptococcus mutans M21, a genome-scale metabolic model of Streptococcus mutans M21, version 2.01. It holds 15 reactions and 11 genes.

1. S-Adenosyl-L-methionine:zymosterol C-methyltransferase
   S-Adenosyl-L-methionine + zymosterol <=> S-Adenosyl-L-homocysteine + Fecosterol + proton  (cytosol)
   Genes: SMU62_RS04775 or WP_002283700.1

2. S-Adenosyl-L-methionine: Cycloartenol Methyltransferase
   S-Adenosyl-L-methionine + Cycloartenol <=> 24-Methylenecycloartanol + S-Adenosyl-L-homocysteine + proton  (cytosol)
   Genes: WP_002283700.1 or SMU62_RS04775

3. hydroxycinnamoyl-CoA:anthocyanidin 3,5-diglucoside 5-O-glucoside-6-O-hydroxycinnamoyltransferase
   Caffeoyl-CoA + Pelargonidin 3,5-di-beta-D-glucoside <=> Coenzyme A + proton + Pelargonidin 3-glucoside 5-caffeoylglucoside  (cytosol)
   Genes: SMU62_RS01090

4. hydroxycinnamoyl-CoA:anthocyanidin 3,5-diglucoside 5-O-glucoside-6-O-hydroxycinnamoyltransferase
   Caffeoyl-CoA + Delphinidin 3,5-diglucoside <=> Coenzyme A + Delphinidin 3-glucoside 5-caffoyl-glucoside + proton  (cytosol)
   Genes: SMU62_RS01090

5. hydroxycinnamoyl-CoA:anthocyanidin 3,5-diglucoside 5-O-glucoside-6-O-hydroxycinnamoyltransferase
   4-coumaroyl-CoA(4-) + Pelargonidin 3,5-di-beta-D-glucoside <=> Pelargonidin 3-O-beta-D-glucoside 5-O-(6-coumaroyl-beta-D-glucoside) + Coenzyme A  (cytosol)
   Genes: SMU62_RS01090

6. hydroxycinnamoyl-CoA:anthocyanidin 3,5-diglucoside 5-O-glucoside-6-O-hydroxycinnamoyltransferase
   4-coumaroyl-CoA(4-) + Delphinidin 3,5-diglucoside <=> Delphinidin 3-O-beta-D-glucoside 5-O-(6-coumaroyl-beta-D-glucoside) + Coenzyme A  (cytosol)
   Genes: SMU62_RS01090

7. hydroxycinnamoyl-CoA:anthocyanidin 3,5-diglucoside 5-O-glucoside-6-O-hydroxycinnamoyltransferase
   Caffeoyl-CoA + Cyanin <=> Cyanidin 3-glucoside 5-caffeoylglucoside + Coenzyme A + proton  (cytosol)
   Genes: SMU62_RS01090

8. hydroxycinnamoyl-CoA:anthocyanidin 3,5-diglucoside 5-O-glucoside-6-O-hydroxycinnamoyltransferase
   4-coumaroyl-CoA(4-) + Cyanin <=> Cyanidin 3-O-beta-D-glucoside 5-O-(6-coumaroyl-beta-D-glucoside) + Coenzyme A  (cytosol)
   Genes: SMU62_RS01090

9. (R)-mandelate:NAD+ 2-oxidoreductase
   Nicotinamide adenine dinucleotide + (R)-Mandelate <=> Benzoylformate + proton + Nicotinamide adenine dinucleotide - reduced  (cytosol)
   Genes: WP_002264294.1 or SMU62_RS04960

10. (R)-(+)-Citronellal:NAD+ Oxidoreductase
   Water + Nicotinamide adenine dinucleotide + (R)-(+)-Citronellal <=> Citronellate + 2 proton + Nicotinamide adenine dinucleotide - reduced  (cytosol)
   Genes: SMU62_RS04960 or WP_002264294.1

11. (S)-(-)-Citronellal:NAD+ Oxidoreductase
   Water + Nicotinamide adenine dinucleotide + (S)-3,7-Dimethyloct-6-enal <=> Citronellate + 2 proton + Nicotinamide adenine dinucleotide - reduced  (cytosol)
   Genes: WP_002264294.1 or SMU62_RS04960

12. thiomorpholine-3-carboxylate:NADP+ 5,6-oxidoreductase
   Nicotinamide adenine dinucleotide phosphate + Thiomorpholine 3-carboxylate <=> 3,4-Dehydrothiomorpholine-3-carboxylate + proton + Nicotinamide adenine dinucleotide phosphate - reduced  (cytosol)
   Genes: WP_002276994.1 or I6L88_RS03975 [WP_002262251.1] or I6L88_RS09460 [WP_002263481.1]

13. thiomorpholine-3-carboxylate:NAD+ 5,6-oxidoreductase
   Nicotinamide adenine dinucleotide + Thiomorpholine 3-carboxylate <=> 3,4-Dehydrothiomorpholine-3-carboxylate + proton + Nicotinamide adenine dinucleotide - reduced  (cytosol)
   Genes: WP_002276994.1 or I6L88_RS03975 [WP_002262251.1] or I6L88_RS09460 [WP_002263481.1]

14. violaxanthin-neoxanthin isomerase (epoxide-opening)
   Violaxanthin <=> Neoxanthin  (cytosol)
   Genes: SMU62_RS02345 or WP_002266085.1 or WP_002273882.1

15. violaxanthin-neoxanthin isomerase (epoxide-opening)
   9-cis-Neoxanthin <=> 9-cis-Violaxanthin  (cytosol)
   Genes: SMU62_RS02345 or WP_002266085.1 or WP_002273882.1

Genes: SMU62_RS04775, WP_002283700.1, SMU62_RS01090, WP_002264294.1, SMU62_RS04960, WP_002276994.1, I6L88_RS03975, I6L88_RS09460, SMU62_RS02345, WP_002266085.1, WP_002273882.1